Pathway: Propanoate metabolism - Brachybacterium sp. NBEC-018
KEGG pathway brha00640
Organism: Brachybacterium sp. NBEC-018 (Prokaryotes > Bacteria > Actinomycetota > Brachybacterium)
Derived from the reference map by orthology, which does not show that the pathway is active here.
Only part of this genome's gene assignments is listed here.
Class: Metabolism > Carbohydrate metabolism

## Reactions
  3-Oxopropanoate => Acetyl-CoA. 3-Oxopropanoate + CoA + NAD+ <=> Acetyl-CoA + CO2 + NADH + H+ (R00705, EC 1.2.1.18, 1.2.1.27). Catalysed by malonate-semialdehyde dehydrogenase (acetylating) / methylmalonate-semialdehyde dehydrogenase: NLU66_02545.
  3-Oxopropanoate => Acetyl-CoA. 3-Oxopropanoate + CoA + NADP+ <=> Acetyl-CoA + CO2 + NADPH + H+ (R00706, EC 1.2.1.18). Catalysed by malonate-semialdehyde dehydrogenase (acetylating) / methylmalonate-semialdehyde dehydrogenase: NLU66_02545.
  (Z)-But-2-ene-1,2,3-tricarboxylate <=> (2S,3R)-3-Hydroxybutane-1,2,3-tricarboxylate. (2S,3R)-3-Hydroxybutane-1,2,3-tricarboxylate <=> (Z)-But-2-ene-1,2,3-tricarboxylate + H2O (R04425, EC 4.2.1.99). Catalysed by aconitate hydratase A / 2-methylisocitrate dehydratase: acnA (NLU66_12725).
  (2S,3R)-3-Hydroxybutane-1,2,3-tricarboxylate <=> Succinate. (2S,3R)-3-Hydroxybutane-1,2,3-tricarboxylate <=> Pyruvate + Succinate (R00409, EC 4.1.3.30). Catalysed by isocitrate/methylisocitrate lyase: aceA (NLU66_02935).
  Propanoyl-CoA <=> Propionyladenylate. Propionyladenylate + CoA <=> AMP + Propanoyl-CoA (R00926, EC 6.2.1.1). Catalysed by acetyl-CoA synthetase: acs (NLU66_06130), acs (NLU66_13845).
  Propionyladenylate <=> Propanoate. ATP + Propanoate <=> Diphosphate + Propionyladenylate (R01354, EC 6.2.1.1). Catalysed by acetyl-CoA synthetase: acs.
  Propanoyl phosphate <=> Propanoyl-CoA. Propanoyl-CoA + Orthophosphate <=> Propanoyl phosphate + CoA (R00921, EC 2.3.1.8). Catalysed by phosphate acetyltransferase: pta (NLU66_15850).
  Enzyme N6-(S-propyldihydrolipoyl)lysine => Enzyme N6-(dihydrolipoyl)lysine + Propanoyl-CoA. Propanoyl-CoA + Enzyme N6-(dihydrolipoyl)lysine <=> CoA + Enzyme N6-(S-propyldihydrolipoyl)lysine (R10998, EC 2.3.1.168). Catalysed by 2-oxoisovalerate dehydrogenase E2 component (dihydrolipoyl transacylase): NLU66_06740.
  Enzyme N6-(dihydrolipoyl)lysine => Enzyme N6-(lipoyl)lysine. Enzyme N6-(dihydrolipoyl)lysine + NAD+ <=> Enzyme N6-(lipoyl)lysine + NADH + H+ (R07618, EC 1.8.1.4). Catalysed by dihydrolipoyl dehydrogenase: lpdA (NLU66_11685).
  (S)-Methylmalonate semialdehyde => Propanoyl-CoA. (S)-Methylmalonate semialdehyde + CoA + NAD+ <=> Propanoyl-CoA + CO2 + NADH + H+ (R00935, EC 1.2.1.27). Catalysed by malonate-semialdehyde dehydrogenase (acetylating) / methylmalonate-semialdehyde dehydrogenase: NLU66_02545.
  Succinate <=> Succinyl-CoA. ATP + Succinate + CoA <=> ADP + Orthophosphate + Succinyl-CoA (R00405, EC 6.2.1.5). Catalysed by succinyl-CoA synthetase alpha subunit: sucD (NLU66_15670); succinyl-CoA synthetase beta subunit: sucC (NLU66_15675).
